# Valine, leucine and isoleucine biosynthesis - Bacillus thuringiensis Al Hakam
KEGG pathway btl00290
Organism: Bacillus thuringiensis Al Hakam (Prokaryotes > Bacteria > Bacilli > Bacillus)
Derived from the reference map by orthology, which does not show that the pathway is active here.
Class: Metabolism > Amino acid metabolism

## Valine/isoleucine biosynthesis, pyruvate => valine / 2-oxobutanoate => isoleucine (module M00019, complete in this genome)
1. Pyruvate => (S)-2-Acetolactate. (S)-2-Acetolactate + CO2 <=> 2 Pyruvate (R00226, EC 2.2.1.6). Catalysed by acetolactate synthase I/II/III large subunit: BALH_0784, alsS (BALH_1252), ilvB (BALH_1624); acetolactate synthase I/III small subunit: BALH_1253, BALH_1625.
2. (S)-2-Acetolactate <=> 3-Hydroxy-3-methyl-2-oxobutanoic acid (R05071, EC 1.1.1.86). Catalysed by ketol-acid reductoisomerase: BALH_1254, BALH_1626.
3. 3-Hydroxy-3-methyl-2-oxobutanoic acid <=> (R)-2,3-Dihydroxy-3-methylbutanoate. (R)-2,3-Dihydroxy-3-methylbutanoate + NADP+ <=> 3-Hydroxy-3-methyl-2-oxobutanoic acid + NADPH + H+ (R04440, EC 1.1.1.86). Catalysed by ketol-acid reductoisomerase: BALH_1254, BALH_1626.
  Alternative to steps 2-3: (S)-2-Acetolactate => (R)-2,3-Dihydroxy-3-methylbutanoate. (R)-2,3-Dihydroxy-3-methylbutanoate + NADP+ <=> (S)-2-Acetolactate + NADPH + H+ (R04439, EC 1.1.1.86). Catalysed by ketol-acid reductoisomerase: BALH_1254, BALH_1626.
4. (R)-2,3-Dihydroxy-3-methylbutanoate => 3-Methyl-2-oxobutanoic acid. (R)-2,3-Dihydroxy-3-methylbutanoate <=> 3-Methyl-2-oxobutanoic acid + H2O (R04441, EC 4.2.1.9). Catalysed by dihydroxy-acid dehydratase: BALH_1628.
5. 3-Methyl-2-oxobutanoic acid => L-Valine. L-Valine + 2-Oxoglutarate <=> 3-Methyl-2-oxobutanoic acid + L-Glutamate (R01214, EC 2.6.1.42). Catalysed by branched-chain amino acid aminotransferase: ilvE (BALH_1251), ilvE (BALH_1623).
6. New starting compound: 2-Oxobutanoate => (S)-2-Aceto-2-hydroxybutanoate. Pyruvate + 2-Oxobutanoate <=> (S)-2-Aceto-2-hydroxybutanoate + CO2 (R08648, EC 2.2.1.6). Catalysed by acetolactate synthase I/II/III large subunit: BALH_0784, alsS, ilvB; acetolactate synthase I/III small subunit: BALH_1253, BALH_1625.
7. (S)-2-Aceto-2-hydroxybutanoate <=> (R)-3-Hydroxy-3-methyl-2-oxopentanoate (R05069, EC 1.1.1.86). Catalysed by ketol-acid reductoisomerase: BALH_1254, BALH_1626.
8. (R)-3-Hydroxy-3-methyl-2-oxopentanoate <=> (R)-2,3-Dihydroxy-3-methylpentanoate. (R)-2,3-Dihydroxy-3-methylpentanoate + NADP+ <=> (R)-3-Hydroxy-3-methyl-2-oxopentanoate + NADPH + H+ (R05068, EC 1.1.1.86). Catalysed by ketol-acid reductoisomerase: BALH_1254, BALH_1626.
9. (R)-2,3-Dihydroxy-3-methylpentanoate => (S)-3-Methyl-2-oxopentanoic acid. (R)-2,3-Dihydroxy-3-methylpentanoate <=> (S)-3-Methyl-2-oxopentanoic acid + H2O (R05070, EC 4.2.1.9). Catalysed by dihydroxy-acid dehydratase: BALH_1628.
10. (S)-3-Methyl-2-oxopentanoic acid => L-Isoleucine. L-Isoleucine + 2-Oxoglutarate <=> (S)-3-Methyl-2-oxopentanoic acid + L-Glutamate (R02199, EC 2.6.1.42). Catalysed by branched-chain amino acid aminotransferase: ilvE.

## Leucine biosynthesis, 2-oxoisovalerate => 2-oxoisocaproate (module M00432, complete in this genome)
1. 3-Methyl-2-oxobutanoic acid + Acetyl-CoA => alpha-Isopropylmalate. alpha-Isopropylmalate + CoA <=> Acetyl-CoA + 3-Methyl-2-oxobutanoic acid + H2O (R01213, EC 2.3.3.13). Catalysed by 2-isopropylmalate synthase: BALH_1255.
2. alpha-Isopropylmalate <=> (2R,3S)-3-Isopropylmalate. alpha-Isopropylmalate <=> 2-Isopropylmaleate + H2O (R03968, EC 4.2.1.33). Catalysed by 3-isopropylmalate/(R)-2-methylmalate dehydratase large subunit: BALH_1257; 3-isopropylmalate/(R)-2-methylmalate dehydratase small subunit: BALH_1258. Then: (2R,3S)-3-Isopropylmalate <=> 2-Isopropylmaleate + H2O (R04001, EC 4.2.1.33). Catalysed by 3-isopropylmalate/(R)-2-methylmalate dehydratase large subunit: BALH_1257; 3-isopropylmalate/(R)-2-methylmalate dehydratase small subunit: BALH_1258.
3. (2R,3S)-3-Isopropylmalate => 4-Methyl-2-oxopentanoate. (2R,3S)-3-Isopropylmalate + NAD+ <=> (2S)-2-Isopropyl-3-oxosuccinate + NADH + H+ (R04426, EC 1.1.1.85). Catalysed by 3-isopropylmalate dehydrogenase: leuB (BALH_1256). Then: 4-Methyl-2-oxopentanoate + CO2 <=> (2S)-2-Isopropyl-3-oxosuccinate (R01652). Non-enzymatic.

## Isoleucine biosynthesis, pyruvate => 2-oxobutanoate (module M00535, partly present)
1. Pyruvate => (R)-2-Methylmalate. Reaction R07399. No gene is listed for this step.
2. (R)-2-Methylmalate => 2-Methylmaleate. (R)-2-Methylmalate <=> 2-Methylmaleate + H2O (R03896, EC 4.2.1.35). Catalysed by 3-isopropylmalate/(R)-2-methylmalate dehydratase large subunit: BALH_1257; 3-isopropylmalate/(R)-2-methylmalate dehydratase small subunit: BALH_1258.
3. 2-Methylmaleate => D-erythro-3-Methylmalate. 2-Methylmaleate + H2O <=> D-erythro-3-Methylmalate (R03898, EC 4.2.1.35). Catalysed by 3-isopropylmalate/(R)-2-methylmalate dehydratase large subunit: BALH_1257; 3-isopropylmalate/(R)-2-methylmalate dehydratase small subunit: BALH_1258.
4. D-erythro-3-Methylmalate => 2-Oxobutanoate. 2-Oxobutanoate + CO2 + NADH + H+ <=> D-erythro-3-Methylmalate + NAD+ (R00994, EC 1.1.1.85). Catalysed by 3-isopropylmalate dehydrogenase: leuB.

## Further reactions
  L-Threonine => 2-Oxobutanoate. L-Threonine <=> 2-Oxobutanoate + Ammonia (R00996, EC 4.3.1.19). Catalysed by threonine dehydratase: BALH_1629, BALH_2199.
  3-Methyl-2-oxobutanoic acid => L-Valine. L-Valine + H2O + NAD+ <=> 3-Methyl-2-oxobutanoic acid + Ammonia + NADH + H+ (R01434, EC 1.4.1.9). Catalysed by leucine dehydrogenase: dhlE (BALH_3775).
  (S)-3-Methyl-2-oxopentanoic acid => L-Isoleucine. L-Isoleucine + NAD+ + H2O <=> (S)-3-Methyl-2-oxopentanoic acid + Ammonia + NADH + H+ (R02196, EC 1.4.1.9). Catalysed by leucine dehydrogenase: dhlE.
  L-Leucine <=> 4-Methyl-2-oxopentanoate. L-Leucine + H2O + NAD+ <=> 4-Methyl-2-oxopentanoate + Ammonia + NADH + H+ (R01088, EC 1.4.1.9). Catalysed by leucine dehydrogenase: dhlE.
  L-Leucine <=> 4-Methyl-2-oxopentanoate. L-Leucine + 2-Oxoglutarate <=> 4-Methyl-2-oxopentanoate + L-Glutamate (R01090, EC 2.6.1.42). Catalysed by branched-chain amino acid aminotransferase: ilvE.

## Modules complete in this genome
  Valine/isoleucine biosynthesis, pyruvate => valine / 2-oxobutanoate => isoleucine (M00019)
  Isoleucine biosynthesis, threonine => 2-oxobutanoate => isoleucine (M00570)
  Leucine biosynthesis, 2-oxoisovalerate => 2-oxoisocaproate (M00432)
